blankName (saracardoso/Metabolic_Models): Transport reactions (part 2 of 21)
Organism: Homo sapiens
4034 reactions and 586 genes.

167. Transport of Hexanoyl Carnitine (MAR11261)
   Hexanoyl Carnitine [extracellular] <-> Hexanoyl Carnitine [cytosol]

168. Transport of L-Palmitoylcarnitine (MAR09917)
   L-palmitoylcarnitine [cytosol] + Na+ [cytosol] -> Na+ [extracellular] + L-palmitoylcarnitine [extracellular]
   Genes: SLC22A5 Closed in the default model.

169. Transport of L-Palmitoylcarnitine (MAR11276)
   L-palmitoylcarnitine [extracellular] <-> L-palmitoylcarnitine [cytosol]

170. MAR02777
   L-carnitine [cytosol] -> L-carnitine [endoplasmic reticulum]
   Genes: SLC22A5
   Evidence: PMID 10460205, 1296165, 16288981, 17466261, 2199597, 6219439, 6361812, 8353366 Closed in the default model.

171. Utilized Transport (MAR02429)
   L-carnitine [endoplasmic reticulum] + palmitate [cytosol] <-> L-carnitine [cytosol] + palmitate [endoplasmic reticulum]
   Evidence: PMID 17466261

172. L-Carnitine Outward Transport (H+ Antiport) (MAR00137)
   H+ [extracellular] + L-carnitine [cytosol] -> H+ [cytosol] + L-carnitine [extracellular]
   Genes: SLC22A4
   Evidence: PMID 12883891 Closed in the default model.

173. Carnitine Transport by Atb0 (MAR09875)
   chloride [extracellular] + L-carnitine [extracellular] + 2 Na+ [extracellular] -> chloride [cytosol] + L-carnitine [cytosol] + 2 Na+ [cytosol]
   Genes: SLC6A14 Closed in the default model.

174. MAR05990
   chloride [cytosol] + K+ [cytosol] -> chloride [extracellular] + K+ [extracellular]
   Genes: SLC12A7 or SLC12A4 or SLC12A5 or SLC12A6
   Evidence: PMID 12739168, 8663127 Closed in the default model.

175. MAR04956
   2 chloride [extracellular] + K+ [extracellular] + Na+ [extracellular] -> 2 chloride [cytosol] + K+ [cytosol] + Na+ [cytosol]
   Genes: SLC12A2 or SLC12A1
   Evidence: PMID 12739168, 8640224

176. Bicarbonate Transport (HCl/ (Hcl/NaHCO3 Exchange) (MAR01525)
   chloride [cytosol] + H+ [cytosol] + HCO3- [extracellular] + Na+ [extracellular] <-> chloride [extracellular] + H+ [extracellular] + HCO3- [cytosol] + Na+ [cytosol]
   Genes: SLC4A8 or SLC4A10
   Evidence: PMID 14722772

177. MAR05454
   chloride [extracellular] + 2 Na+ [extracellular] + taurine [extracellular] -> chloride [cytosol] + 2 Na+ [cytosol] + taurine [cytosol]
   Genes: SLC6A6
   Evidence: PMID 12719981

178. Betaine Transport by Bgt (MAR09873)
   betaine [extracellular] + chloride [extracellular] + Na+ [extracellular] <-> betaine [cytosol] + chloride [cytosol] + Na+ [cytosol]
   Genes: SLC6A12

179. MAR08890
   betaine [cytosol] -> betaine [mitochondria] Closed in the default model.

180. GABA Transport by Bgt (MAR09886)
   4-aminobutyrate [extracellular] + chloride [extracellular] + Na+ [extracellular] <-> 4-aminobutyrate [cytosol] + chloride [cytosol] + Na+ [cytosol]
   Genes: SLC6A12

181. MAR07738
   3 4-aminobutyrate [cytosol] + ATP [cytosol] + H2O [cytosol] -> 3 4-aminobutyrate [extracellular] + ADP [cytosol] + H+ [cytosol] + Pi [cytosol]
   Genes: SLC32A1 Closed in the default model.

182. MAR04691
   4-aminobutyrate [extracellular] + 2 Na+ [extracellular] -> 4-aminobutyrate [cytosol] + 2 Na+ [cytosol]
   Genes: SLC6A13 or SLC6A12 or SLC6A11 or SLC6A1 Closed in the default model.

183. MAR04692
   4-aminobutyrate [cytosol] <-> 4-aminobutyrate [mitochondria]

184. GABA Secretion via Secretory Vesicle (ATP Driven) (MAR01314)
   4-aminobutyrate [cytosol] + ATP [cytosol] + H2O [cytosol] -> 4-aminobutyrate [extracellular] + ADP [cytosol] + H+ [cytosol] + Pi [cytosol]
   Genes: SLC32A1
   Evidence: PMID 12750892, 15383652 Closed in the default model.

185. MAR08354
   4-aminobutyrate [extracellular] + H+ [extracellular] -> 4-aminobutyrate [cytosol] + H+ [cytosol]
   Genes: SLC36A1 Closed in the default model.

186. MAR09604
   4-aminobutyrate [extracellular] + 2 chloride [extracellular] + 3 Na+ [extracellular] -> 4-aminobutyrate [cytosol] + 2 chloride [cytosol] + 3 Na+ [cytosol]
   Genes: SLC6A12 Closed in the default model.

187. 2-Methylbutyrylglycine Transport, Extracellular (MAR11450)
   chloride [cytosol] + 3 Na+ [cytosol] + 2-methylbutyrylglycine [cytosol] -> chloride [extracellular] + 3 Na+ [extracellular] + 2-methylbutyrylglycine [extracellular]
   Genes: SLC6A5
   Evidence: PMID 16899062, 2345678, 15817498, 12719981 Closed in the default model.

188. MAR05455
   chloride [extracellular] + glycine [extracellular] + 2 Na+ [extracellular] -> chloride [cytosol] + glycine [cytosol] + 2 Na+ [cytosol]
   Genes: SLC6A9 or SLC6A14
   Evidence: PMID 12719981 Closed in the default model.

189. 3-Methyl-Crotonyl-Glycine Transport, Extracellular (MAR11453)
   chloride [cytosol] + 3 Na+ [cytosol] + 3-methylcrotonoylglycine [cytosol] -> chloride [extracellular] + 3 Na+ [extracellular] + 3-methylcrotonoylglycine [extracellular]
   Genes: SLC6A5
   Evidence: PMID 20649585, 12719981 Closed in the default model.

190. MAR05457
   chloride [extracellular] + glycine [extracellular] + 3 Na+ [extracellular] -> chloride [cytosol] + glycine [cytosol] + 3 Na+ [cytosol]
   Genes: SLC6A5 Closed in the default model.

191. Isovalerylglycine Transport, Extracellular (MAR11456)
   chloride [cytosol] + 3 Na+ [cytosol] + isovalerylglycine [cytosol] <-> chloride [extracellular] + 3 Na+ [extracellular] + isovalerylglycine [extracellular]
   Genes: SLC6A5
   Evidence: PMID 20649585, 12719981

192. MAR06058
   chloride [extracellular] -> chloride [cytosol]
   Genes: SLC26A7 or SLC26A9
   Evidence: PMID 12811560 Closed in the default model.

193. CLCFTRtm (MAR13077)
   chloride [cytosol] -> chloride [mitochondria] Closed in the default model.

194. Chloride Hydroxide Mitochondrial Transport (MAR13027)
   hydroxide [cytosol] + chloride [mitochondria] -> chloride [cytosol] + hydroxide [mitochondria] Closed in the default model.

195. MAR08745
   hydroxide [cytosol] + thiamin-P [mitochondria] <-> hydroxide [mitochondria] + thiamin-P [cytosol]

196. MAR08747
   2 hydroxide [mitochondria] + thiamin-PP [cytosol] -> 2 hydroxide [cytosol] + thiamin-PP [mitochondria]

197. MAR06533
   2 chloride [extracellular] + hydroxide [cytosol] -> 2 chloride [cytosol] + hydroxide [extracellular]
   Genes: SLC26A6 Closed in the default model.

198. MAR07682
   5-formyl-THF [cytosol] + hydroxide [extracellular] <-> 5-formyl-THF [extracellular] + hydroxide [cytosol]
   Genes: SLC19A1
   Evidence: PMID 9602167

199. 5-Formyltetrahydrofolate Transport via Anion Exchange (MAR00050)
   5-formyl-THF [extracellular] + H2O [cytosol] <-> 5-formyl-THF [cytosol] + H2O [extracellular]
   Genes: SLC19A1
   Evidence: PMID 11375437, 14770311

200. MAR07683
   5-methyl-THF [cytosol] + hydroxide [extracellular] <-> 5-methyl-THF [extracellular] + hydroxide [cytosol]
   Genes: SLC19A1
   Evidence: PMID 9602167

201. 5-Methyltetrahydrofolate Transport via Anion Exchange (MAR00053)
   5-methyl-THF [extracellular] + H2O [cytosol] <-> 5-methyl-THF [cytosol] + H2O [extracellular]
   Genes: SLC19A1
   Evidence: PMID 11375437, 14770311

202. MAR03916
   5-methyl-THF [cytosol] -> 5-methyl-THF [extracellular]
   Genes: FOLR1 or FOLR3 Closed in the default model.

203. MAR07684
   folate [cytosol] + hydroxide [extracellular] <-> folate [extracellular] + hydroxide [cytosol]
   Genes: SLC19A1
   Evidence: PMID 9602167

204. MAR05007
   folate [extracellular] -> folate [cytosol]
   Genes: FOLR1 or FOLR3 or FOLR2
   Evidence: PMID 14739191, 14977409, 14998787, 16109384, 16171773, 16750224 Closed in the default model.

205. MAR05006
   folate [cytosol] -> folate [mitochondria]
   Evidence: PMID 14739191, 14977409, 14998787, 16109384, 16171773, 16750224

206. Folate Transport via Anion Antiport (MAR01047), EC 3.1.3.11
   folate [extracellular] + H2O [cytosol] <-> folate [cytosol] + H2O [extracellular]
   Genes: SLC19A1
   Evidence: PMID 11375437, 14770311

207. Folate Transport by ABCa11 (MAR09882)
   ATP [cytosol] + folate [cytosol] + H2O [cytosol] -> ADP [cytosol] + folate [extracellular] + H+ [cytosol] + Pi [cytosol]
   Genes: ABCB4 or ABCC2 or ABCC1 or ABCC5 or ABCG2 or ABCC11 or ABCC4 Closed in the default model.

208. Transport of Folate (MAR06893)
   folate [extracellular] + H+ [extracellular] -> folate [cytosol] + H+ [cytosol]
   Genes: SLC46A1
   Evidence: PMID 19762432 Closed in the default model.

209. Folate Transport by Oats (MAR09884)
   folate [extracellular] + sulfate [cytosol] <-> folate [cytosol] + sulfate [extracellular]
   Genes: SLC22A7 or SLC22A8 or SLC22A11

210. MAR04946
   2 HCO3- [cytosol] + sulfate [extracellular] -> 2 HCO3- [extracellular] + sulfate [cytosol]
   Genes: SLC26A3 or SLC26A8 or SLC26A1 or SLC26A7 or SLC26A2 or SLC26A9 or SLC26A11
   Evidence: PMID 12759755 Closed in the default model.

211. MAR06142
   20-hydroxy-arachidonate [cytosol] + glutathionyl-leukotriene C4 [extracellular] + HCO3- [extracellular] -> 20-hydroxy-arachidonate [extracellular] + glutathionyl-leukotriene C4 [cytosol] + HCO3- [cytosol]
   Genes: SLCO1B1
   Evidence: PMID 14579113, 11076396 Closed in the default model.

212. MAR01898
   glutathionyl-leukotriene C4 [cytosol] + HCO3- [cytosol] + noradrenaline [extracellular] -> glutathionyl-leukotriene C4 [extracellular] + HCO3- [extracellular] + noradrenaline [cytosol]
   Genes: SLC7A9 or SLCO1A2 or SLCO1B3
   Evidence: PMID 14579113 Closed in the default model.

213. MAR06143
   20-hydroxy-arachidonate [cytosol] + HCO3- [extracellular] + S-glutathionyl-2-4-dinitrobenzene [extracellular] -> 20-hydroxy-arachidonate [extracellular] + HCO3- [cytosol] + S-glutathionyl-2-4-dinitrobenzene [cytosol]
   Genes: SLCO1B1
   Evidence: PMID 14579113, 11076396 Closed in the default model.

214. MAR01878
   HCO3- [cytosol] + taurocholate [extracellular] -> HCO3- [extracellular] + taurocholate [cytosol]
   Genes: SLCO1A2 or SLCO4A1 or SLCO1B3 or SLCO1B1 Closed in the default model.

215. MAR06144
   20-hydroxy-arachidonate [cytosol] + HCO3- [extracellular] + S-glutathionyl-ethacrynic acid [extracellular] -> 20-hydroxy-arachidonate [extracellular] + HCO3- [cytosol] + S-glutathionyl-ethacrynic acid [cytosol]
   Genes: SLCO1B1
   Evidence: PMID 14579113, 11076396 Closed in the default model.

216. MAR01899
   HCO3- [cytosol] + noradrenaline [extracellular] + S-glutathionyl-2-4-dinitrobenzene [cytosol] -> HCO3- [extracellular] + noradrenaline [cytosol] + S-glutathionyl-2-4-dinitrobenzene [extracellular]
   Genes: SLC7A9 or SLCO1A2 or SLCO1B3
   Evidence: PMID 14579113 Closed in the default model.

217. MAR06223
   GSH [cytosol] + HCO3- [cytosol] + leukotriene F4 [extracellular] <-> GSH [extracellular] + HCO3- [extracellular] + leukotriene F4 [cytosol]
   Genes: SLCO2A1
   Evidence: PMID 11076394, 11076396, 14579113

218. MAR06227
   GSH [cytosol] + HCO3- [cytosol] + prostaglandin B2 [extracellular] <-> GSH [extracellular] + HCO3- [extracellular] + prostaglandin B2 [cytosol]
   Genes: SLCO2A1
   Evidence: PMID 11076394, 11076396, 14579113

219. MAR06231
   GSH [cytosol] + HCO3- [cytosol] + prostaglandin D2 [extracellular] <-> GSH [extracellular] + HCO3- [extracellular] + prostaglandin D2 [cytosol]
   Genes: SLCO2A1
   Evidence: PMID 11076394, 11076396, 14579113

220. MAR06235
   GSH [cytosol] + HCO3- [cytosol] + prostaglandin F1alpha [extracellular] <-> GSH [extracellular] + HCO3- [extracellular] + prostaglandin F1alpha [cytosol]
   Genes: SLCO2A1
   Evidence: PMID 11076394, 11076396, 14579113

221. MAR06236
   GSH [cytosol] + HCO3- [cytosol] + prostaglandin F2alpha [extracellular] <-> GSH [extracellular] + HCO3- [extracellular] + prostaglandin F2alpha [cytosol]
   Genes: SLCO2A1
   Evidence: PMID 11076394, 11076396, 14579113

222. Transport of Phosphoenolpyruvate (MAR09112), EC 1.5.1.2
   HCO3- [extracellular] + PEP [cytosol] <-> HCO3- [cytosol] + PEP [extracellular]

223. MAR01900
   HCO3- [cytosol] + noradrenaline [extracellular] + S-glutathionyl-ethacrynic acid [cytosol] -> HCO3- [extracellular] + noradrenaline [cytosol] + S-glutathionyl-ethacrynic acid [extracellular]
   Genes: SLC7A9 or SLCO1A2 or SLCO1B3
   Evidence: PMID 14579113 Closed in the default model.

224. Transport of Deoxycholate, Antiport with Bicarbonate (MAR10015)
   3alpha,12alpha-dihydroxy-5beta-cholanate [cytosol] + HCO3- [extracellular] <-> HCO3- [cytosol] + 3alpha,12alpha-dihydroxy-5beta-cholanate [extracellular]
   Evidence: PMID 9334206

225. MAR01901
   glutathionyl-leukotriene C4 [cytosol] + HCO3- [cytosol] + serotonin [extracellular] -> glutathionyl-leukotriene C4 [extracellular] + HCO3- [extracellular] + serotonin [cytosol]
   Genes: SLC7A9 or SLCO1A2 or SLCO1B3
   Evidence: PMID 14579113 Closed in the default model.

226. Transport of Taurodeoxycholate, Antiport with Bicarbonate (MAR10021)
   HCO3- [extracellular] + taurodeoxycholate [cytosol] <-> HCO3- [cytosol] + taurodeoxycholate [extracellular]
   Evidence: PMID 9334206

227. MAR01902
   HCO3- [cytosol] + serotonin [extracellular] + S-glutathionyl-2-4-dinitrobenzene [cytosol] -> HCO3- [extracellular] + serotonin [cytosol] + S-glutathionyl-2-4-dinitrobenzene [extracellular]
   Genes: SLC7A9 or SLCO1A2 or SLCO1B3
   Evidence: PMID 14579113 Closed in the default model.

228. Transport of 5Beta-Cholestane-3Alpha, 7Alpha, 12Alpha, 24S, 25-Pentol, Atiport with Bicarbonate (MAR10156)
   HCO3- [extracellular] + 5beta-cholestane-3alpha,7alpha,12alpha,24s,25-pentol [cytosol] -> HCO3- [cytosol] + 5beta-cholestane-3alpha,7alpha,12alpha,24s,25-pentol [extracellular]
   Evidence: PMID 9334206 Closed in the default model.

229. MAR01903
   HCO3- [cytosol] + serotonin [extracellular] + S-glutathionyl-ethacrynic acid [cytosol] -> HCO3- [extracellular] + serotonin [cytosol] + S-glutathionyl-ethacrynic acid [extracellular]
   Genes: SLC7A9 or SLCO1A2 or SLCO1B3
   Evidence: PMID 14579113 Closed in the default model.

230. Malonate Transport, Antiport with Bicarbonate (MAR10362)
   HCO3- [extracellular] + malonate [cytosol] -> HCO3- [cytosol] + malonate [extracellular]
   Evidence: PMID 3627105 Closed in the default model.

231. MAR01904
   acetylcholine [extracellular] + glutathionyl-leukotriene C4 [cytosol] + HCO3- [cytosol] -> acetylcholine [cytosol] + glutathionyl-leukotriene C4 [extracellular] + HCO3- [extracellular]
   Genes: SLC7A9 or SLCO1A2 or SLCO1B3
   Evidence: PMID 14579113 Closed in the default model.

232. MAR06245
   acetylcholine [cytosol] -> acetylcholine [extracellular]
   Genes: SLC22A2 or SLC22A3 or SLC22A1
   Evidence: PMID 12883891 Closed in the default model.

233. MAR01905
   acetylcholine [extracellular] + HCO3- [cytosol] + S-glutathionyl-2-4-dinitrobenzene [cytosol] -> acetylcholine [cytosol] + HCO3- [extracellular] + S-glutathionyl-2-4-dinitrobenzene [extracellular]
   Genes: SLC7A9 or SLCO1A2 or SLCO1B3
   Evidence: PMID 14579113 Closed in the default model.

234. MAR07681
   3 acetylcholine [cytosol] + 2 ATP [cytosol] + 2 H2O [cytosol] -> 3 acetylcholine [extracellular] + 2 ADP [cytosol] + 2 H+ [cytosol] + 2 Pi [cytosol]
   Genes: SLC18A3 Closed in the default model.

235. MAR01906
   acetylcholine [extracellular] + HCO3- [cytosol] + S-glutathionyl-ethacrynic acid [cytosol] -> acetylcholine [cytosol] + HCO3- [extracellular] + S-glutathionyl-ethacrynic acid [extracellular]
   Genes: SLC7A9 or SLCO1A2 or SLCO1B3
   Evidence: PMID 14579113 Closed in the default model.

236. MAR08363
   acetylcholine [cytosol] -> acetylcholine [nucleus] Closed in the default model.

237. Acetylcholine Secretion via Secretory Vesicle (ATP Driven) (MAR00058)
   acetylcholine [cytosol] + ATP [cytosol] + H2O [cytosol] -> acetylcholine [extracellular] + ADP [cytosol] + H+ [cytosol] + Pi [cytosol]
   Genes: SLC18A3
   Evidence: PMID 12827358, 15383652 Closed in the default model.

238. MAR06216
   acetylcholine [extracellular] + GSH [cytosol] + HCO3- [cytosol] -> acetylcholine [cytosol] + GSH [extracellular] + HCO3- [extracellular]
   Genes: SLCO1A2 and SLCO1B3
   Evidence: PMID 14579113 Closed in the default model.

239. Chenodeoxycholic acid 3-sulfate transport via bicarbonate countertransport (MAR12182)
   HCO3- [cytosol] + sulfochenodeoxycholate [extracellular] <-> HCO3- [extracellular] + sulfochenodeoxycholate [cytosol]
   Genes: SLCO1B3 or SLCO1B1
   Evidence: PMID 19131563

240. Ursodeoxycholic acid 3-sulfate transport via bicarbonate countertransport (MAR12304)
   HCO3- [cytosol] + Ursodeoxycholic acid 3-sulfate [extracellular] <-> HCO3- [extracellular] + Ursodeoxycholic acid 3-sulfate [cytosol]
   Genes: SLCO1B3 or SLCO1B1
   Evidence: PMID 19131563

241. Ursodeoxycholic acid transport via bicarbonate countertransport (MAR12306)
   HCO3- [cytosol] + ursodeoxycholate [extracellular] <-> HCO3- [extracellular] + ursodeoxycholate [cytosol]
   Genes: SLCO1B3 or SLCO1B1 or SLC51A or SLC51B
   Evidence: PMID 25210150, 26579438

242. Transport of Bile Acid, Ursodeoxycholate, Active Transport (MAR10453)
   ATP [cytosol] + H2O [cytosol] + ursodeoxycholate [cytosol] -> ADP [cytosol] + H+ [cytosol] + Pi [cytosol] + ursodeoxycholate [extracellular]
   Genes: ABCC2 or ABCB11 or ABCC3 or ABCC4
   Evidence: PMID 19498215 Closed in the default model.

243. MAR06063
   GSH [cytosol] + HCO3- [cytosol] + ursodeoxycholate [extracellular] -> GSH [extracellular] + HCO3- [extracellular] + ursodeoxycholate [cytosol]
   Genes: SLCO1A2 and SLCO1B3
   Evidence: PMID 11076394, 11076396, 14579113 Closed in the default model.

244. MAR06077
   glutathionyl-leukotriene C4 [cytosol] + HCO3- [cytosol] + ursodeoxycholate [extracellular] -> glutathionyl-leukotriene C4 [extracellular] + HCO3- [extracellular] + ursodeoxycholate [cytosol]
   Genes: SLCO1A2 and SLCO1B3
   Evidence: PMID 11076394, 11076396, 14579113 Closed in the default model.

245. MAR06078
   HCO3- [cytosol] + S-glutathionyl-2-4-dinitrobenzene [cytosol] + ursodeoxycholate [extracellular] -> HCO3- [extracellular] + S-glutathionyl-2-4-dinitrobenzene [extracellular] + ursodeoxycholate [cytosol]
   Genes: SLCO1A2 and SLCO1B3
   Evidence: PMID 11076394, 11076396, 14579113 Closed in the default model.

246. MAR06079
   HCO3- [cytosol] + S-glutathionyl-ethacrynic acid [cytosol] + ursodeoxycholate [extracellular] -> HCO3- [extracellular] + S-glutathionyl-ethacrynic acid [extracellular] + ursodeoxycholate [cytosol]
   Genes: SLCO1A2 and SLCO1B3
   Evidence: PMID 11076394, 11076396, 14579113 Closed in the default model.

247. Ursodeoxycholic acid transport via sodium cotransport (MAR12307)
   2 Na+ [extracellular] + ursodeoxycholate [extracellular] -> 2 Na+ [cytosol] + ursodeoxycholate [cytosol]
   Genes: SLC10A1 or SLC10A2
   Evidence: PMID 25210150, 26579438 Closed in the default model.

248. Ursodeoxycholic acid 3-sulfate ABC bile acid transporter (MAR12303)
   ATP [cytosol] + H2O [cytosol] + Ursodeoxycholic acid 3-sulfate [cytosol] -> ADP [cytosol] + H+ [cytosol] + Pi [cytosol] + Ursodeoxycholic acid 3-sulfate [extracellular]
   Genes: ABCC2 or ABCC3 or ABCG2 or ABCC4
   Evidence: PMID 19131563, 25210150 Closed in the default model.

249. Transport of Bile Acid, Sulfochenodeoxycholate, Active Transport (MAR10454)
   ATP [cytosol] + H2O [cytosol] + sulfochenodeoxycholate [cytosol] -> ADP [cytosol] + H+ [cytosol] + Pi [cytosol] + sulfochenodeoxycholate [extracellular]
   Genes: ABCC2 or ABCC3 or ABCG2 or ABCC4
   Evidence: PMID 19498215 Closed in the default model.

250. MAR05439
   2 Na+ [extracellular] + sulfochenodeoxycholate [extracellular] -> 2 Na+ [cytosol] + sulfochenodeoxycholate [cytosol]
   Genes: SLC10A1 or SLC10A2
   Evidence: PMID 11076396, 11819755, 17404808, 6384004 Closed in the default model.

251. MAR06092
   glutathionyl-leukotriene C4 [cytosol] + HCO3- [cytosol] + sulfochenodeoxycholate [extracellular] -> glutathionyl-leukotriene C4 [extracellular] + HCO3- [extracellular] + sulfochenodeoxycholate [cytosol]
   Genes: SLCO1A2 and SLCO1B3
   Evidence: PMID 11076394, 11076396, 14579113 Closed in the default model.

252. MAR06093
   HCO3- [cytosol] + S-glutathionyl-2-4-dinitrobenzene [cytosol] + sulfochenodeoxycholate [extracellular] -> HCO3- [extracellular] + S-glutathionyl-2-4-dinitrobenzene [extracellular] + sulfochenodeoxycholate [cytosol]
   Genes: SLCO1A2 and SLCO1B3
   Evidence: PMID 11076394, 11076396, 14579113 Closed in the default model.

253. MAR06094
   HCO3- [cytosol] + S-glutathionyl-ethacrynic acid [cytosol] + sulfochenodeoxycholate [extracellular] -> HCO3- [extracellular] + S-glutathionyl-ethacrynic acid [extracellular] + sulfochenodeoxycholate [cytosol]
   Genes: SLCO1A2 and SLCO1B3
   Evidence: PMID 11076394, 11076396, 14579113 Closed in the default model.

254. MAR01907
   dopamine [extracellular] + glutathionyl-leukotriene C4 [cytosol] + HCO3- [cytosol] -> dopamine [cytosol] + glutathionyl-leukotriene C4 [extracellular] + HCO3- [extracellular]
   Genes: SLC7A9 or SLCO1A2 or SLCO1B3
   Evidence: PMID 14579113 Closed in the default model.

255. MAR06732
   dopamine [cytosol] <-> dopamine [extracellular]
   Genes: SLC22A2 or SLC22A3 or SLC29A4 or SLC22A1
   Evidence: PMID 12883891

256. MAR01908
   dopamine [extracellular] + HCO3- [cytosol] + S-glutathionyl-2-4-dinitrobenzene [cytosol] -> dopamine [cytosol] + HCO3- [extracellular] + S-glutathionyl-2-4-dinitrobenzene [extracellular]
   Genes: SLC7A9 or SLCO1A2 or SLCO1B3
   Evidence: PMID 14579113 Closed in the default model.

257. MAR07636
   2 ATP [cytosol] + 3 dopamine [cytosol] + 2 H2O [cytosol] -> 2 ADP [cytosol] + 3 dopamine [extracellular] + 2 H+ [cytosol] + 2 Pi [cytosol]
   Genes: SLC18A1 or SLC18A2 Closed in the default model.

258. MAR01909
   dopamine [extracellular] + HCO3- [cytosol] + S-glutathionyl-ethacrynic acid [cytosol] -> dopamine [cytosol] + HCO3- [extracellular] + S-glutathionyl-ethacrynic acid [extracellular]
   Genes: SLC7A9 or SLCO1A2 or SLCO1B3
   Evidence: PMID 14579113 Closed in the default model.

259. Secretion of Dopamine via Secretory Vesicle (ATP Driven) (MAR00334), EC 2.1.1.6
   ATP [cytosol] + dopamine [cytosol] + H2O [cytosol] -> ADP [cytosol] + dopamine [extracellular] + H+ [cytosol] + Pi [cytosol]
   Genes: SLC18A1 or SLC18A2
   Evidence: PMID 12827358, 15383652 Closed in the default model.

260. MAR06217
   dopamine [extracellular] + GSH [cytosol] + HCO3- [cytosol] -> dopamine [cytosol] + GSH [extracellular] + HCO3- [extracellular]
   Genes: SLCO1A2 and SLCO1B3
   Evidence: PMID 14579113 Closed in the default model.

261. MAR06733
   dopamine [extracellular] + 2 Na+ [extracellular] -> dopamine [cytosol] + 2 Na+ [cytosol]
   Genes: SLC6A2 or SLC6A3 Closed in the default model.

262. MAR09614
   dopamine [extracellular] + Na+ [extracellular] -> dopamine [cytosol] + Na+ [cytosol]
   Genes: SLC6A3 Closed in the default model.

263. Dopa Transport by Ent4 (MAR09878)
   dopamine [extracellular] + H+ [extracellular] -> dopamine [cytosol] + H+ [cytosol]
   Genes: SLC29A4 Closed in the default model.

264. MAR04433
   glutathionyl-leukotriene C4 [cytosol] + HCO3- [cytosol] + histamine [extracellular] -> glutathionyl-leukotriene C4 [extracellular] + HCO3- [extracellular] + histamine [cytosol]
   Genes: SLCO1A2 and SLCO1B3
   Evidence: PMID 14579113 Closed in the default model.

265. MAR04999
   histamine [cytosol] <-> histamine [extracellular]
   Genes: SLC22A2 or SLC22A3 or SLC22A1
   Evidence: PMID 12883891

266. MAR04434
   HCO3- [cytosol] + histamine [extracellular] + S-glutathionyl-2-4-dinitrobenzene [cytosol] -> HCO3- [extracellular] + histamine [cytosol] + S-glutathionyl-2-4-dinitrobenzene [extracellular]
   Genes: SLCO1A2 and SLCO1B3
   Evidence: PMID 14579113 Closed in the default model.

267. MAR07633
   2 ATP [cytosol] + 2 H2O [cytosol] + 3 histamine [cytosol] -> 2 ADP [cytosol] + 2 H+ [cytosol] + 3 histamine [extracellular] + 2 Pi [cytosol]
   Genes: SLC18A1 or SLC18A2 Closed in the default model.

268. MAR04435
   HCO3- [cytosol] + histamine [extracellular] + S-glutathionyl-ethacrynic acid [cytosol] -> HCO3- [extracellular] + histamine [cytosol] + S-glutathionyl-ethacrynic acid [extracellular]
   Genes: SLCO1A2 and SLCO1B3
   Evidence: PMID 14579113 Closed in the default model.

269. Histamine Secretion via Secretory Vesicle (ATP Driven) (MAR01442), EC 2.7.1.1
   ATP [cytosol] + H2O [cytosol] + histamine [cytosol] -> ADP [cytosol] + H+ [cytosol] + histamine [extracellular] + Pi [cytosol]
   Genes: SLC18A1 or SLC18A2
   Evidence: PMID 12827358, 15383652 Closed in the default model.

270. MAR04436
   GSH [cytosol] + HCO3- [cytosol] + histamine [extracellular] -> GSH [extracellular] + HCO3- [extracellular] + histamine [cytosol]
   Genes: SLCO1A2 and SLCO1B3
   Evidence: PMID 14579113 Closed in the default model.

271. S-Adenosyl-L-Methionine:Histamine N-Tele-Methyltransferase, Extracellular (MAR11777)
   histamine + SAM -> H+ + SAH + N-methylhistamine  (extracellular)
   Genes: HNMT
   Evidence: PMID 12358773

272. Facilitated Diffusion Through Uniport Oct1 into Extracellular Space (MAR11782), EC 3.6.3.44
   N-methylhistamine [cytosol] <-> N-methylhistamine [extracellular]
   Genes: SLC22A3
   Evidence: PMID 12883891, 16648665

273. MAR05432
   HCO3- [cytosol] + Na+ [cytosol] -> HCO3- [extracellular] + Na+ [extracellular]
   Genes: SLC4A7

274. MAR05448
   HCO3- [cytosol] + 2 Na+ [cytosol] -> HCO3- [extracellular] + 2 Na+ [extracellular]
   Genes: SLC4A4 or SLC4A5
   Evidence: PMID 14722772 Closed in the default model.

275. MAR06067
   GSH [cytosol] + HCO3- [cytosol] + sulfotaurolithocholate [extracellular] -> GSH [extracellular] + HCO3- [extracellular] + sulfotaurolithocholate [cytosol]
   Genes: SLCO1A2 and SLCO1B3
   Evidence: PMID 11076394, 11076396, 14579113 Closed in the default model.

276. MAR06392
   ATP [cytosol] + H2O [cytosol] + sulfotaurolithocholate [cytosol] -> ADP [cytosol] + H+ [cytosol] + Pi [cytosol] + sulfotaurolithocholate [extracellular]
   Genes: ABCC1
   Evidence: PMID 17404808

277. MAR06089
   glutathionyl-leukotriene C4 [cytosol] + HCO3- [cytosol] + sulfotaurolithocholate [extracellular] -> glutathionyl-leukotriene C4 [extracellular] + HCO3- [extracellular] + sulfotaurolithocholate [cytosol]
   Genes: SLCO1A2 and SLCO1B3
   Evidence: PMID 11076394, 11076396, 14579113 Closed in the default model.

278. MAR09621
   Na+ [extracellular] + sulfotaurolithocholate [extracellular] -> Na+ [cytosol] + sulfotaurolithocholate [cytosol]
   Genes: SLC10A6 Closed in the default model.

279. MAR06068
   glutathionyl-leukotriene C4 [cytosol] + HCO3- [cytosol] + lithocholate [extracellular] -> glutathionyl-leukotriene C4 [extracellular] + HCO3- [extracellular] + lithocholate [cytosol]
   Genes: SLCO1A2 and SLCO1B3
   Evidence: PMID 11076394, 11076396, 14579113 Closed in the default model.

280. Transport of Lithocholate, Active Transport (MAR10010), EC 6.3.2.11
   ATP [cytosol] + H2O [cytosol] + lithocholate [cytosol] -> ADP [cytosol] + H+ [cytosol] + lithocholate [extracellular] + Pi [cytosol]
   Genes: ABCB11 or ABCC3 or ABCC11
   Evidence: PMID 19498215 Closed in the default model.

281. MAR06069
   HCO3- [cytosol] + lithocholate [extracellular] + S-glutathionyl-2-4-dinitrobenzene [cytosol] -> HCO3- [extracellular] + lithocholate [cytosol] + S-glutathionyl-2-4-dinitrobenzene [extracellular]
   Genes: SLCO1A2 and SLCO1B3
   Evidence: PMID 11076394, 11076396, 14579113 Closed in the default model.

282. Transport of Lithocholate, Sodium Symport (MAR10011)
   lithocholate [cytosol] + Na+ [cytosol] -> lithocholate [extracellular] + Na+ [extracellular]
   Genes: SLC10A1
   Evidence: PMID 19498215 Closed in the default model.

283. MAR06070
   HCO3- [cytosol] + lithocholate [extracellular] + S-glutathionyl-ethacrynic acid [cytosol] -> HCO3- [extracellular] + lithocholate [cytosol] + S-glutathionyl-ethacrynic acid [extracellular]
   Genes: SLCO1A2 and SLCO1B3
   Evidence: PMID 11076394, 11076396, 14579113 Closed in the default model.

284. MAR06071
   glutathionyl-leukotriene C4 [cytosol] + HCO3- [cytosol] + taurolithocholate [extracellular] -> glutathionyl-leukotriene C4 [extracellular] + HCO3- [extracellular] + taurolithocholate [cytosol]
   Genes: SLCO1A2 and SLCO1B3
   Evidence: PMID 11076394, 11076396, 14579113 Closed in the default model.

285. Transprot of Taurolithocholate, Peroxisomal (MAR11365)
   taurolithocholate [cytosol] -> taurolithocholate [peroxisome] Closed in the default model.

286. MAR06072
   HCO3- [cytosol] + S-glutathionyl-2-4-dinitrobenzene [cytosol] + taurolithocholate [extracellular] -> HCO3- [extracellular] + S-glutathionyl-2-4-dinitrobenzene [extracellular] + taurolithocholate [cytosol]
   Genes: SLCO1A2 and SLCO1B3
   Evidence: PMID 11076394, 11076396, 14579113 Closed in the default model.

287. MAR06073
   HCO3- [cytosol] + S-glutathionyl-ethacrynic acid [cytosol] + taurolithocholate [extracellular] -> HCO3- [extracellular] + S-glutathionyl-ethacrynic acid [extracellular] + taurolithocholate [cytosol]
   Genes: SLCO1A2 and SLCO1B3
   Evidence: PMID 11076394, 11076396, 14579113 Closed in the default model.

288. MAR06074
   glutathionyl-leukotriene C4 [cytosol] + glycolithocholate [extracellular] + HCO3- [cytosol] -> glutathionyl-leukotriene C4 [extracellular] + glycolithocholate [cytosol] + HCO3- [extracellular]
   Genes: SLCO1A2 and SLCO1B3
   Evidence: PMID 11076394, 11076396, 14579113 Closed in the default model.

289. MAR06075
   glycolithocholate [extracellular] + HCO3- [cytosol] + S-glutathionyl-2-4-dinitrobenzene [cytosol] -> glycolithocholate [cytosol] + HCO3- [extracellular] + S-glutathionyl-2-4-dinitrobenzene [extracellular]
   Genes: SLCO1A2 and SLCO1B3
   Evidence: PMID 11076394, 11076396, 14579113 Closed in the default model.

290. MAR06076
   glycolithocholate [extracellular] + HCO3- [cytosol] + S-glutathionyl-ethacrynic acid [cytosol] -> glycolithocholate [cytosol] + HCO3- [extracellular] + S-glutathionyl-ethacrynic acid [extracellular]
   Genes: SLCO1A2 and SLCO1B3
   Evidence: PMID 11076394, 11076396, 14579113 Closed in the default model.

291. MAR06080
   glutathionyl-leukotriene C4 [cytosol] + HCO3- [cytosol] + tauroursodeoxycholate [extracellular] -> glutathionyl-leukotriene C4 [extracellular] + HCO3- [extracellular] + tauroursodeoxycholate [cytosol]
   Genes: SLCO1A2 and SLCO1B3
   Evidence: PMID 11076394, 11076396, 14579113 Closed in the default model.

292. MAR06081
   HCO3- [cytosol] + S-glutathionyl-2-4-dinitrobenzene [cytosol] + tauroursodeoxycholate [extracellular] -> HCO3- [extracellular] + S-glutathionyl-2-4-dinitrobenzene [extracellular] + tauroursodeoxycholate [cytosol]
   Genes: SLCO1A2 and SLCO1B3
   Evidence: PMID 11076394, 11076396, 14579113 Closed in the default model.

293. MAR06082
   HCO3- [cytosol] + S-glutathionyl-ethacrynic acid [cytosol] + tauroursodeoxycholate [extracellular] -> HCO3- [extracellular] + S-glutathionyl-ethacrynic acid [extracellular] + tauroursodeoxycholate [cytosol]
   Genes: SLCO1A2 and SLCO1B3
   Evidence: PMID 11076394, 11076396, 14579113 Closed in the default model.

294. MAR06083
   glutathionyl-leukotriene C4 [cytosol] + glycoursodeoxycholate [extracellular] + HCO3- [cytosol] -> glutathionyl-leukotriene C4 [extracellular] + glycoursodeoxycholate [cytosol] + HCO3- [extracellular]
   Genes: SLCO1A2 and SLCO1B3
   Evidence: PMID 11076394, 11076396, 14579113 Closed in the default model.

295. MAR06084
   glycoursodeoxycholate [extracellular] + HCO3- [cytosol] + S-glutathionyl-2-4-dinitrobenzene [cytosol] -> glycoursodeoxycholate [cytosol] + HCO3- [extracellular] + S-glutathionyl-2-4-dinitrobenzene [extracellular]
   Genes: SLCO1A2 and SLCO1B3
   Evidence: PMID 11076394, 11076396, 14579113 Closed in the default model.

296. MAR06085
   glycoursodeoxycholate [extracellular] + HCO3- [cytosol] + S-glutathionyl-ethacrynic acid [cytosol] -> glycoursodeoxycholate [cytosol] + HCO3- [extracellular] + S-glutathionyl-ethacrynic acid [extracellular]
   Genes: SLCO1A2 and SLCO1B3
   Evidence: PMID 11076394, 11076396, 14579113 Closed in the default model.

297. MAR06086
   glutathionyl-leukotriene C4 [cytosol] + HCO3- [cytosol] + sulfoglycolithocholate [extracellular] -> glutathionyl-leukotriene C4 [extracellular] + HCO3- [extracellular] + sulfoglycolithocholate [cytosol]
   Genes: SLCO1A2 and SLCO1B3
   Evidence: PMID 11076394, 11076396, 14579113 Closed in the default model.

298. MAR06087
   HCO3- [cytosol] + S-glutathionyl-2-4-dinitrobenzene [cytosol] + sulfoglycolithocholate [extracellular] -> HCO3- [extracellular] + S-glutathionyl-2-4-dinitrobenzene [extracellular] + sulfoglycolithocholate [cytosol]
   Genes: SLCO1A2 and SLCO1B3
   Evidence: PMID 11076394, 11076396, 14579113 Closed in the default model.

299. MAR06088
   HCO3- [cytosol] + S-glutathionyl-ethacrynic acid [cytosol] + sulfoglycolithocholate [extracellular] -> HCO3- [extracellular] + S-glutathionyl-ethacrynic acid [extracellular] + sulfoglycolithocholate [cytosol]
   Genes: SLCO1A2 and SLCO1B3
   Evidence: PMID 11076394, 11076396, 14579113 Closed in the default model.

300. MAR06095
   bilirubin [extracellular] + GSH [cytosol] + HCO3- [cytosol] -> bilirubin [cytosol] + GSH [extracellular] + HCO3- [extracellular]
   Genes: SLCO1A2 and SLCO1B3
   Evidence: PMID 11076394, 11076396, 14579113 Closed in the default model.

301. MAR06096
   HCO3- [cytosol] + thyroxine [extracellular] -> HCO3- [extracellular] + thyroxine [cytosol]
   Genes: SLCO1A2 or SLCO4A1 or SLCO1B1 or SLCO1C1 Closed in the default model.

302. MAR06055
   thyroxine [cytosol] -> thyroxine [extracellular]
   Genes: SLCO4A1 or SLCO1B1 or SLCO1C1 or SLC16A2 or SLCO3A1
   Evidence: PMID 12883891, 12856180, 11023036, 1554704, 18021224, 4553030, 793184, 8725559, 8781017, 12739169 Closed in the default model.

303. MAR06111
   glutathionyl-leukotriene C4 [cytosol] + HCO3- [cytosol] + thyroxine [extracellular] -> glutathionyl-leukotriene C4 [extracellular] + HCO3- [extracellular] + thyroxine [cytosol]
   Genes: SLCO1A2 and SLCO1B3
   Evidence: PMID 14579113, 11076396 Closed in the default model.

304. MAR06112
   HCO3- [cytosol] + S-glutathionyl-2-4-dinitrobenzene [cytosol] + thyroxine [extracellular] -> HCO3- [extracellular] + S-glutathionyl-2-4-dinitrobenzene [extracellular] + thyroxine [cytosol]
   Genes: SLCO1A2 and SLCO1B3
   Evidence: PMID 14579113, 11076396 Closed in the default model.

305. MAR06113
   HCO3- [cytosol] + S-glutathionyl-ethacrynic acid [cytosol] + thyroxine [extracellular] -> HCO3- [extracellular] + S-glutathionyl-ethacrynic acid [extracellular] + thyroxine [cytosol]
   Genes: SLCO1A2 and SLCO1B3
   Evidence: PMID 14579113, 11076396 Closed in the default model.

306. MAR06098
   HCO3- [cytosol] + triiodothyronine [extracellular] -> HCO3- [extracellular] + triiodothyronine [cytosol]
   Genes: SLCO1A2 or SLCO4A1 or SLCO1B3 or SLCO1B1 or SLCO1C1 Closed in the default model.

307. MAR06056
   triiodothyronine [cytosol] -> triiodothyronine [extracellular]
   Genes: SLC16A2
   Evidence: PMID 12883891, 12856180, 11023036, 1554704, 18021224, 4553030, 793184, 8725559, 8781017, 12739169 Closed in the default model.

308. MAR06114
   glutathionyl-leukotriene C4 [cytosol] + HCO3- [cytosol] + triiodothyronine [extracellular] -> glutathionyl-leukotriene C4 [extracellular] + HCO3- [extracellular] + triiodothyronine [cytosol]
   Genes: SLCO1A2 and SLCO1B3
   Evidence: PMID 14579113, 11076396 Closed in the default model.

309. MAR06797
   triiodothyronine [cytosol] <-> triiodothyronine [endoplasmic reticulum]

310. MAR06115
   HCO3- [cytosol] + S-glutathionyl-2-4-dinitrobenzene [cytosol] + triiodothyronine [extracellular] -> HCO3- [extracellular] + S-glutathionyl-2-4-dinitrobenzene [extracellular] + triiodothyronine [cytosol]
   Genes: SLCO1A2 and SLCO1B3
   Evidence: PMID 14579113, 11076396 Closed in the default model.

311. MAR06116
   HCO3- [cytosol] + S-glutathionyl-ethacrynic acid [cytosol] + triiodothyronine [extracellular] -> HCO3- [extracellular] + S-glutathionyl-ethacrynic acid [extracellular] + triiodothyronine [cytosol]
   Genes: SLCO1A2 and SLCO1B3
   Evidence: PMID 14579113, 11076396 Closed in the default model.

312. MAR06100
   GSH [cytosol] + HCO3- [cytosol] + reverse triiodthyronine [extracellular] -> GSH [extracellular] + HCO3- [extracellular] + reverse triiodthyronine [cytosol]
   Genes: SLCO1A2 and SLCO1B3
   Evidence: PMID 11076394, 11076396, 14579113 Closed in the default model.

313. MAR06257
   reverse triiodthyronine [cytosol] -> reverse triiodthyronine [extracellular]
   Genes: SLCO4A1 or SLCO1B1 or SLCO1C1
   Evidence: PMID 12883891, 12856180, 11023036, 1554704, 18021224, 4553030, 793184, 8725559, 8781017, 12739169 Closed in the default model.

314. MAR06117
   glutathionyl-leukotriene C4 [cytosol] + HCO3- [cytosol] + reverse triiodthyronine [extracellular] -> glutathionyl-leukotriene C4 [extracellular] + HCO3- [extracellular] + reverse triiodthyronine [cytosol]
   Genes: SLCO1A2 and SLCO1B3
   Evidence: PMID 14579113, 11076396 Closed in the default model.

315. MAR06119
   HCO3- [cytosol] + reverse triiodthyronine [extracellular] + S-glutathionyl-ethacrynic acid [cytosol] -> HCO3- [extracellular] + reverse triiodthyronine [cytosol] + S-glutathionyl-ethacrynic acid [extracellular]
   Genes: SLCO1A2 and SLCO1B3
   Evidence: PMID 14579113, 11076396 Closed in the default model.

316. MAR06101
   HCO3- [cytosol] + prostaglandin E2 [extracellular] -> HCO3- [extracellular] + prostaglandin E2 [cytosol]
   Genes: SLCO1A2 or SLCO4A1 or SLCO2A1 or SLCO3A1 Closed in the default model.